One subsystem of AGORA2 Staphylococcus aureus subsp aureus 21272, a genome-scale metabolic model of Staphylococcus aureus subsp aureus 21272, version 2.01: 14 reactions and 13 genes.

1. 3,4-Dihydroxy-2-butanone-4-phosphate synthase, EC 4.1.99.12
   D-ribulose 5-phosphate(2-) → 3,4-dihydroxy-2-butanone 4-phosphate + Formate + H+  (cytosol)
   Genes: 904750.3.480_6.peg

2. riboflavin synthase, EC 2.5.1.9
   4-(1-D-Ribitylamino)-5-aminouracil + 3,4-dihydroxy-2-butanone 4-phosphate → 6,7-Dimethyl-8-(1-D-ribityl)lumazine + 2 H2O + phosphate  (cytosol)
   Genes: 904750.3.479_8.peg

3. riboflavin synthase, EC 2.5.1.9
   2 6,7-Dimethyl-8-(1-D-ribityl)lumazine → 4-(1-D-Ribitylamino)-5-aminouracil + Riboflavin  (cytosol)
   Genes: 904750.3.481_10.peg

4. Riboflavin Kinase, EC 2.7.1.26
   ATP + Riboflavin → ADP + FMN + H+  (cytosol)
   Genes: 904750.3.2282_19_17.peg

5. FMN Adenylyltransferase, EC 2.7.7.2
   ATP + FMN + H+ → FAD + Diphosphate  (cytosol)
   Genes: 904750.3.2282_19_17.peg

6. FMN reductase, EC 1.5.1.29
   FMN + H+ + NADH → Reduced FMN + NAD+  (cytosol)
   Genes: SA21272_RS08945

7. diaminohydroxyphosphoribosylaminopryrimidine deaminase (25drapp), EC 3.5.4.26
   2,5-Diamino-6-(ribosylamino)-4-(3H)-pyrimidinone 5-phosphate + H2O + H+ → 5-Amino-6-(5-phosphoribosylamino)uracil + Ammonium  (cytosol)
   Genes: 904750.3.482_2_5.peg

8. 5-amino-6-(5-phosphoribosylamino)uracil reductase, EC 1.1.1.193
   5-Amino-6-(5-phosphoribosylamino)uracil + H+ + NADPH → 5-Amino-6-(5-phosphoribitylamino)uracil + NADP+  (cytosol)
   Genes: 904750.3.482_2_5.peg

9. pyrimidine phosphatase, EC 3.1.3.-
   5-Amino-6-(5-phosphoribitylamino)uracil + H2O → 4-(1-D-Ribitylamino)-5-aminouracil + phosphate  (cytosol)
   Genes: 904750.3.2482.peg

10. Ferroxidase, EC 1.16.3.1
   4 Fe2+ + 4 H+ + O2 → 4 Fe3+ + 2 H2O  (cytosol)
   Genes: SA21272_RS11165

11. GTP cyclohydrolase II, EC 3.5.4.25
   GTP + 3 H2O → 2,5-Diamino-6-hydroxy-4-(5-phosphoribosylamino)-pyrimidine + Formate + 2 H+ + Diphosphate  (cytosol)
   Genes: 904750.3.480_6.peg

12. diaminohydroxyphosphoribosylaminopyrimidine deaminase, EC 3.5.4.26
   2,5-Diamino-6-hydroxy-4-(5-phosphoribosylamino)-pyrimidine + H2O + H+ → 5-Amino-6-(5-phosphoribosylamino)uracil + Ammonium  (cytosol)
   Genes: SA21272_RS06480 and SA21272_RS06480

13. GTP diphosphokinase, EC 2.7.6.5
   ATP + GTP → AMP + Guanosine 3-diphosphate 5-triphosphate + H+  (cytosol)
   Genes: SA21272_RS05860 or (SA21272_RS16270 or SA21272_RS06580)

14. 5-Nucleotidase (dTMP), EC 3.1.3.35, 3.1.3.5, 3.1.3.89
   H2O + NMN → phosphate + N-Ribosylnicotinamide  (cytosol)
   Genes: SA21272_RS07700

Subsystem: Vitamin B2 metabolism